One subsystem of Pantoea.dispersa_8_model (LanCong07/maize), a genome-scale metabolic model of Pantoea dispersa: 11 reactions and 2 genes.
The model file names no subsystems; reactions are grouped by the subsystem or pathway that their identifiers have in BiGG, VMH, KEGG or MetaCyc, so a group may be only a fragment of its pathway.

1. N-Acetylneuraminate lyase, EC 4.1.3.3
   N-Acetylneuraminate -> N-Acetyl-D-mannosamine + Pyruvate  (cytosol)
   Rhea 23296, 23297; KEGG R01811; MetaNetX MNXR95296

2. A-galactosidase (melibiose), EC 3.2.1.22
   H2O + Melibiose -> D-Galactose + D-Glucose  (cytosol)
   Genes: bin2_SPAdes_re_assembly_contigs_fa_52
   MetaNetX MNXR138470

3. Glycine transaminase, EC 2.6.1.4, 2.6.1.44
   L-Glutamate + Glyoxylate -> 2-Oxoglutarate + Glycine  (cytosol)
   Rhea 14089, 14090; KEGG R00372; MetaNetX MNXR100364

4. Maltodextrin glucosidase (maltoheptaose), EC 3.2.1.20
   H2O + Maltoheptaose -> D-Glucose + Maltohexaose  (cytosol)
   Genes: bin2_SPAdes_re_assembly_contigs_fa_52
   MetaNetX MNXR101623

5. Maltodextrin glucosidase (maltohexaose), EC 3.2.1.20
   H2O + Maltohexaose -> D-Glucose + Maltopentaose  (cytosol)
   Genes: bin2_SPAdes_re_assembly_contigs_fa_52
   MetaNetX MNXR101622

6. Maltodextrin glucosidase (maltopentaose), EC 3.2.1.20, 3.2.1.74
   H2O + Maltopentaose -> D-Glucose + Maltotetraose  (cytosol)
   Genes: bin2_SPAdes_re_assembly_contigs_fa_52
   MetaNetX MNXR101621

7. Maltodextrin glucosidase (maltotetraose)
   H2O + Maltotetraose -> D-Glucose + Maltotriose  (cytosol)
   Genes: bin2_SPAdes_re_assembly_contigs_fa_52
   MetaNetX MNXR101620

8. Maltodextrin glucosidase (maltotriose), EC 3.2.1.20
   H2O + Maltotriose -> D-Glucose + Maltose  (cytosol)
   Genes: bin2_SPAdes_re_assembly_contigs_fa_52
   MetaNetX MNXR101619

9. 2-Oxobutanoate formate lyase, EC 2.3.1.54
   2-Oxobutanoate + Coenzyme A -> Formate + Propanoyl-CoA  (cytosol)
   Genes: bin2_SPAdes_re_assembly_contigs_fa_32
   Rhea 28054, 28055; KEGG R06987; MetaNetX MNXR102135

10. Phosphate acetyltransferase, EC 2.3.1.222, 2.3.1.8
   Phosphate + Propanoyl-CoA -> Coenzyme A + Propanoyl phosphate  (cytosol)
   Rhea 28046, 28047; KEGG R00921; MetaNetX MNXR102416

11. Ribulose-5-Phosphate Phosphatase
   H2O + D-Ribulose 5-phosphate -> Phosphate + D-Ribulose  (cytosol)

Genes: bin2_SPAdes_re_assembly_contigs_fa_52, bin2_SPAdes_re_assembly_contigs_fa_32

Subsystem: Alternate Carbon Metabolism